Chlorocyclohexane and chlorobenzene degradation - Lacticaseibacillus rhamnosus LOCK900
KEGG pathway lro00361
Organism: Lacticaseibacillus rhamnosus LOCK900 (Prokaryotes > Bacteria > Bacilli > Lacticaseibacillus)
Derived from the reference map by orthology, which does not show that the pathway is active here.
Class: Metabolism > Xenobiotics biodegradation and metabolism

## Reactions
- Chloroacetic acid => Glycolate. Chloroacetic acid + H2O <=> Glycolate + Hydrochloric acid (R05287, EC 3.8.1.2). Catalysed by 2-haloacid dehalogenase: LOCK900_0215, LOCK900_0740.
- 4-Chlorocatechol => 5-Chloro-2-hydroxymuconic semialdehyde. 4-Chlorocatechol + Oxygen <=> 5-Chloro-2-hydroxymuconic semialdehyde (R05406, EC 1.13.11.2). Catalysed by catechol 2,3-dioxygenase: LOCK900_1130.
